A KEGG organism pathway
Organism: Janthinobacterium sp. 17J80-10 (Prokaryotes > Bacteria > Betaproteobacteria > Janthinobacterium)
The steps and any description are KEGG's general ones. This genome's genes are matched to them by orthology.

Genes
- fliE (EKL02_09335): flagellar hook-basal body complex protein FliE [K02408]
- fliF (EKL02_09330): flagellar basal body M-ring protein FliF [K02409]
- fliG (EKL02_09325): flagellar motor switch protein FliG [K02410]
- EKL02_09320: flagellar assembly protein FliH [K02411]
- fliI (EKL02_09315): flagellar protein export ATPase FliI [K02412; EC 7.4.2.8]
- fliJ (EKL02_09310): flagella biosynthesis chaperone FliJ [K02413]
- EKL02_09305: flagellar hook-length control protein FliK [K02414]
- fliL (EKL02_09300): flagellar basal body-associated protein FliL [K02415]
- fliM (EKL02_09295): flagellar motor switch protein FliM [K02416]
- fliN (EKL02_09290): flagellar motor switch protein FliN [K02417]
- fliO (EKL02_09285): flagellar biosynthetic protein FliO [K02418]
- fliP (EKL02_09280): flagellar biosynthesis protein FliP [K02419]
- fliQ (EKL02_09275): flagellar biosynthesis protein FliQ [K02420]
- fliR (EKL02_09270): flagellar biosynthetic protein FliR [K02421]
- flhA (EKL02_09145): flagellar biosynthesis protein FlhA [K02400]
- flhB (EKL02_09140): flagellar type III secretion system protein FlhB [K02401]
- flgA (EKL02_09205): flagellar basal body P-ring formation protein FlgA [K02386]
- flgB (EKL02_09210): flagellar basal body rod protein FlgB [K02387]
- flgC (EKL02_09215): flagellar basal body rod protein FlgC [K02388]
- flgD (EKL02_09220): flagellar hook assembly protein FlgD [K02389]
- EKL02_09225: flagellar hook protein FlgE [K02390]
- flgF (EKL02_09230): flagellar basal-body rod protein FlgF [K02391]
- flgG (EKL02_09235): flagellar basal-body rod protein FlgG [K02392]
- EKL02_09240: flagellar basal body L-ring protein FlgH [K02393]
- EKL02_09245: flagellar basal body P-ring protein FlgI [K02394]
- flgJ (EKL02_09250): flagellar assembly peptidoglycan hydrolase FlgJ [K02395]
- flgK (EKL02_09255): flagellar hook-associated protein FlgK [K02396]
- flgL (EKL02_09260): flagellar hook-associated protein 3 [K02397]
- EKL02_09375: hypothetical protein [K02406]
- EKL02_09365: flagellar hook protein [K02407]
- fliS (EKL02_09360): flagellar export chaperone FliS [K02422]
- EKL02_09355: flagellar protein FliT [K02423]
- motA (EKL02_09080): flagellar motor stator protein MotA [K02556]
- EKL02_09165: flagellar motor protein [K02556]
- motB (EKL02_09085): motility protein MotB [K02557]
- motD (EKL02_09170): flagellar motor protein MotD [K02557]
- flgM (EKL02_09200): flagellar biosynthesis anti-sigma factor FlgM [K02398]
- EKL02_09195: flagellar protein FlgN [K02399]
- rpoD (EKL02_13845): RNA polymerase sigma factor RpoD [K03086]
- rpoD (EKL02_16165): RNA polymerase sigma factor RpoD [K03086]
- flhD (EKL02_09065): flagellar transcriptional regulator FlhD [K02403]
- flhC (EKL02_09070): flagellar transcriptional regulator FlhC [K02402]
- EKL02_17725: RNA polymerase factor sigma-54 [K03092]
- EKL02_09160: RNA polymerase sigma factor FliA [K02405]

Name of this pathway: Flagellar assembly - Janthinobacterium sp. 17J80-10
KEGG pathway jaj02040
Class: Cellular Processes > Cell motility
